Cardiolipin Biosynthesis CL(18:0/22:5(4Z,7Z,10Z,13Z,16Z)/18:2(9Z,12Z)/22:6(4Z,7Z,10Z,13Z,16Z,19Z)) (SMP0213380)

Organism: Homo sapiens
Category: Metabolite Pathway / Metabolic

Description:
Cardiolipin (CL) is an important component of the inner mitochondrial membrane where it constitutes about 20% of the total lipid composition. It is essential for the optimal function of numerous enzymes that are involved in mitochondrial energy metabolism (Wikipedia). Cardiolipin biosynthesis occurs mainly in the mitochondria, but there also exists an alternative synthesis route for CDP-diacylglycerol that takes place in the endoplasmic reticulum. This second route may supplement this pathway. All membrane-localized enzymes are coloured dark green in the image. First, dihydroxyacetone phosphate (or glycerone phosphate) from glycolysis is used by the cytosolic enzyme glycerol-3-phosphate dehydrogenase [NAD(+)] to synthesize sn-glycerol 3-phosphate. Second, the mitochondrial outer membrane enzyme glycerol-3-phosphate acyltransferase esterifies an acyl-group to the sn-1 position of sn-glycerol 3-phosphate to form 1-acyl-sn-glycerol 3-phosphate (lysophosphatidic acid or LPA). Third, the enzyme 1-acyl-sn-glycerol-3-phosphate acyltransferase converts LPA into phosphatidic acid (PA or 1,2-diacyl-sn-glycerol 3-phosphate) by esterifying an acyl-group to the sn-2 position of the glycerol backbone. PA is then transferred to the inner mitochondrial membrane to continue cardiolipin synthesis. Fourth, magnesium-dependent phosphatidate cytidylyltransferase catalyzes the conversion of PA into CDP-diacylglycerol. Fifth, CDP-diacylglycerol--glycerol-3-phosphate 3-phosphatidyltransferase synthesizes phosphatidylglycerophosphate (PGP). Sixth, phosphatidylglycerophosphatase and protein-tyrosine phosphatase dephosphorylates PGP to form phosphatidylglycerol (PG). Last, cardiolipin synthase catalyzes the synthesis of cardiolipin by transferring a phosphatidyl group from a second CDP-diacylglycerol to PG. It requires a divalent metal cation cofactor.

Proteins:
Glycerol-3-phosphate dehydrogenase [NAD(+)], cytoplasmic (GPD1, P21695); 1-Acyl-sn-glycerol-3-phosphate acyltransferase epsilon (AGPAT5, Q9NUQ2); Phosphatidate cytidylyltransferase 2 (CDS2, O95674); CDP-diacylglycerol--glycerol-3-phosphate 3-phosphatidyltransferase, mitochondrial (PGS1, Q32NB8); Phosphatidylglycerophosphatase and protein-tyrosine phosphatase 1 (PTPMT1, Q8WUK0); Cardiolipin synthase (CRLS1, Q9UJA2); Glycerol-3-phosphate acyltransferase

Genes in the diagram:
GPAM

Metabolites:
CDP-DG(18:0/22:5(4Z,7Z,10Z,13Z,16Z)); CDP-DG(18:2(9Z,12Z)/22:6(4Z,7Z,10Z,13Z,16Z,19Z)); Coenzyme A; Cytidine monophosphate; Cytidine triphosphate; Dihydroxyacetone phosphate; Glycerol 3-phosphate; Heptadecanoyl-CoA; Hydrogen Ion; LysoPA(18:0/0:0); NAD; NADH; Osbondoyl-CoA; PA(18:0/22:5(4Z,7Z,10Z,13Z,16Z)); PG(16:0/16:0); PGP(18:0/22:5(4Z,7Z,10Z,13Z,16Z)); Phosphate; Pyrophosphate; Water

Reactions among these elements:
1. Dihydroxyacetone phosphate + NADH => Glycerol 3-phosphate + NAD; catalysed by Glycerol-3-phosphate dehydrogenase [NAD(+)], cytoplasmic (GPD1)
2. LysoPA(18:0/0:0) + Osbondoyl-CoA => PA(18:0/22:5(4Z,7Z,10Z,13Z,16Z)) + Coenzyme A; catalysed by 1-Acyl-sn-glycerol-3-phosphate acyltransferase epsilon (AGPAT5)
3. Cytidine triphosphate + PA(18:0/22:5(4Z,7Z,10Z,13Z,16Z)) => Pyrophosphate + CDP-DG(18:0/22:5(4Z,7Z,10Z,13Z,16Z)); catalysed by Phosphatidate cytidylyltransferase 2 (CDS2)
4. CDP-DG(18:0/22:5(4Z,7Z,10Z,13Z,16Z)) + Glycerol 3-phosphate => PGP(18:0/22:5(4Z,7Z,10Z,13Z,16Z)) + Cytidine monophosphate; catalysed by CDP-diacylglycerol--glycerol-3-phosphate 3-phosphatidyltransferase, mitochondrial (PGS1)

References:
PMID 16678169, PMID 21173190, PMID 22409430, PMID 18238778, PMID 24549054, PMID 7772607, PMID 14702039, PMID 17974005